One subsystem of model_Formicicum_BIT2 (pg42876/Formicicum_project), a genome-scale metabolic model of an organism or community that the file does not name: 10 reactions and 8 genes.
The model file names no subsystems; reactions are grouped by the subsystem or pathway that their identifiers have in BiGG, VMH, KEGG or MetaCyc, so a group may be only a fragment of its pathway.

1. akg_c + 2.0 h_c + 24dab_c → aspsa_c + glu__L_c, EC 2.6.1.76
   L-2,4-Diaminobutanoate + 2 H+ + 2-Oxoglutarate → L-Aspartate 4-semialdehyde + L-Glutamate  (cytosol)
   Genes: EKF86908 or EKF85985

2. h2o_m + nad_m + betald_m → 2.0 h_m + nadh_m + glyb_m, EC 1.2.1.8
   Betaine aldehyde + NAD+ + H2O → NADH + Glycine betaine + 2 H+  (mitochondria)
   Genes: EKF85795

3. gly_c + h_c + lpro_c → co2_c + alpro_c, EC 1.4.4.2
   Lipoylprotein + H+ + Glycine → S Aminomethyldihydrolipoylprotein + CO2  (cytosol)

4. chol_c + nadp_c → betald_c + h_c + nadph_c
   NADP+ + Choline → H+ + NADPH + Betaine aldehyde  (cytosol)
   Genes: EKF85656

5. betald_c + h2o_c + nad_c → glyb_c + 2.0 h_c + nadh_c, EC 1.2.1.8
   NAD+ + H2O + Betaine aldehyde → 2 H+ + NADH + Glycine betaine  (cytosol)
   Genes: EKF85795

6. pyr_x + ser__L_x ⇌ ala__L_x + hpyr_x, EC 2.6.1.51
   Pyruvate + L-Serine ⇌ Hydroxypyruvate + L-Alanine  (peroxisome/glyoxysome)
   Genes: EKF85421

7. nad_c + dhlplarg_c → h_c + nadh_c + lplarg_c
   Dihydrolipoyl carrier protein LarG + NAD+ → H+ + NADH + Lipoyl carrier protein LarG  (cytosol)
   Genes: EKF86237

8. ser__L_m + thf_m ⇌ gly_m + h2o_m + mlthf_m, EC 2.1.2.1
   5,6,7,8-Tetrahydrofolate + L-Serine ⇌ 5,10-Methylenetetrahydrofolate + Glycine + H2O  (mitochondria)
   Genes: EKF86833

9. atp_m + gly_m + trnagly_m → amp_m + ppi_m + glytrna_m, EC 6.1.1.14
   ATP + Glycine + TRNA(Gly) → Glycyl-tRNA(Gly) + AMP + Diphosphate  (mitochondria)
   Genes: EKF84686

10. 2obut_c + coa_c + nad_c → co2_c + nadh_c + ppcoa_c
   2-Oxobutanoate + CoA + NAD+ → Propanoyl-CoA + NADH + CO2  (cytosol)

Subsystem: Glycine, serine and threonine metabolism